Methane metabolism in an organism or community that the file does not name
Subsystem of new_model_v3 (LewisLabUCSD/celegans_reconciliation), a genome-scale metabolic model of an organism or community that the file does not name. It holds 6 reactions and 13 genes.

1. methanol:hydrogen-peroxide oxidoreductase (RC00602)
   Hydrogen peroxide + Methanol => 2 H2O + Formaldehyde  (cytosol)
   Genes: (Y54G11A.6 or Y54G11A.5 or Y54G11A.13) or (Y38C1AA.11)

2. formaldehyde glutathione ligase (spontaneous) (RC06982)
   Formaldehyde + Reduced glutathione <=> S-hydroxymethylglutathione  (cytosol)
   Genes: NA

3. S-(hydroxymethyl)glutathione dehydrogenase (RC06983)
   Nicotinamide adenine dinucleotide + S-hydroxymethylglutathione <=> H+ + Nicotinamide adenine dinucleotide - reduced + S-Formylglutathione  (cytosol)
   Genes: H24K24.3 or Y50D4C.2

4. S-Formylglutathione hydrolase (RC00527)
   H2O + S-Formylglutathione <=> H+ + Formate + Reduced glutathione  (cytosol)
   Genes: Y48G10A.1

5. S-(hydroxymethyl)glutathione:NADP+ oxidoreductase (RC07140)
   Nicotinamide adenine dinucleotide phosphate + S-hydroxymethylglutathione <=> H+ + Nicotinamide adenine dinucleotide phosphate - reduced + S-Formylglutathione  (cytosol)
   Genes: H24K24.3 or Y50D4C.2

6. trimethylamine monooxygenase (RC05623)
   Nicotinamide adenine dinucleotide phosphate - reduced + O2 + trimethylamine <=> H2O + Nicotinamide adenine dinucleotide phosphate + Trimethylamine N-oxide  (cytosol)
   Genes: K08C7.2 or K08C7.5 or Y39A1A.19 or F53F4.5 or H24K24.5